One subsystem of Model Exported from COBRA Toolbox (emilpaulitz/PCM), a genome-scale metabolic model of an organism or community that the file does not name: 8 reactions and 19 genes.

- alpha-D-Glucose 6-phosphate <=> 2 H+, proton + beta-D-glucose 6-phosphate in the chloroplast. alpha-D-Glucose 6-phosphate ketol-isomerase (EC 5.3.1.9, 5.1.3.15), encoded by HHK36_003933.
- ThPP, Thiamine pyrophosphate + 2 H+, proton + Xylulose 5-phosphate <=> Glyceraldehyde 3-phosphate + alpha,beta-Dihydroxyethyl-TPP in the chloroplast. D-xylulose-5-phosphate:thiamin diphosphate glycolaldehydetransferase; (EC 2.2.1.1), encoded by HHK36_001003 or HHK36_028729 or lcl_JABCRI010000001.1_prot_KAF8413029.1_982 or lcl_JABCRI010000021.1_prot_KAF8380447.1_580 or lcl_JABCRI010000022.1_prot_KAF8379296.1_369.
- 2 H+, proton + Glyceraldehyde 3-phosphate + Sedoheptulose 7-phosphate <=> D-Fructose 6-phosphate + Erythrose 4-phosphate in the chloroplast. sedoheptulose-7-phosphate:D-glyceraldehyde-3-phosphate glyceronetransferase (EC 2.2.1.2), encoded by HHK36_007670 or HHK36_015960.
- alpha-D-Glucose 6-phosphate <=> D-Fructose 6-phosphate in the chloroplast. alpha-D-Glucose 6-phosphate ketol-isomerase (EC 5.3.1.9), encoded by HHK36_003933.
- ThPP, Thiamine pyrophosphate + 2 H+, proton + Sedoheptulose 7-phosphate <=> D-Ribose 5-phosphate + alpha,beta-Dihydroxyethyl-TPP in the chloroplast. D-sedoheptulose-7-phosphate:thiamin diphosphate glycolaldehydetransferase (EC 2.2.1.1), encoded by HHK36_001003 or HHK36_028729 or lcl_JABCRI010000001.1_prot_KAF8413029.1_982 or lcl_JABCRI010000021.1_prot_KAF8380447.1_580 or lcl_JABCRI010000022.1_prot_KAF8379296.1_369.
- D-Ribose 5-phosphate <=> Ribulose 5-phosphate in the chloroplast. D-ribose-5-phosphate aldose-ketose-isomerase (EC 5.3.1.6), encoded by HHK36_012689 or HHK36_022672.
- Ribulose 5-phosphate <=> Xylulose 5-phosphate in the chloroplast. D-Ribulose-5-phosphate 3-epimerase (EC 5.1.3.1), encoded by HHK36_024680 or HHK36_030061 or lcl_JABCRI010000023.1_prot_KAF8378712.1_728.
- NADP+ + beta-D-glucose 6-phosphate => NADPH + H+, proton + Glucono-delta-lactone-6-phosphate in the chloroplast. beta-D-glucose-6-phosphate:NADP+ 1-oxoreductase (EC 1.1.1.49), encoded by HHK36_007599 or HHK36_015873 or HHK36_026268 or lcl_JABCRI010000004.1_prot_KAF8408446.1_1659 or lcl_JABCRI010000010.1_prot_KAF8400000.1_1369 or lcl_JABCRI010000023.1_prot_KAF8378034.1_50.

Genes: HHK36_012689, HHK36_022672, HHK36_024680, HHK36_030061, lcl_JABCRI010000023.1_prot_KAF8378712.1_728, HHK36_007599, HHK36_015873, HHK36_026268, lcl_JABCRI010000004.1_prot_KAF8408446.1_1659, lcl_JABCRI010000010.1_prot_KAF8400000.1_1369, lcl_JABCRI010000023.1_prot_KAF8378034.1_50, HHK36_003933, HHK36_001003, HHK36_028729, lcl_JABCRI010000001.1_prot_KAF8413029.1_982, lcl_JABCRI010000021.1_prot_KAF8380447.1_580, lcl_JABCRI010000022.1_prot_KAF8379296.1_369, HHK36_007670, HHK36_015960

Subsystem: Oxidative phosphate pentose cycle